Path2Models BMID000000142600: Aminobenzoate degradation
Organism: Bradyrhizobium oligotrophicum S58
19 reactions and 26 genes.
The model assigns no subsystems; reactions are grouped by the KEGG pathway of their KEGG reaction, so a group may be only a fragment of its pathway. Arrows are two-way because the pipeline did not curate directions.

reaction | equation | compartment | EC | gene rule | PMID
(S)-3-Hydroxybutanoyl-CoA hydro-lyase | H2O + crotonoyl-CoA(4-) <-> (S)-3-hydroxybutanoyl-CoA(4-) | intracellular | 4.2.1.-, 4.2.1.116, 4.2.1.17, 4.2.1.55 | S58_RS03610 [S58_07300] or S58_RS10435 [S58_21280] or S58_RS21920 [S58_44810] or S58_RS24265 [S58_49540] | -
Protocatechuate:oxygen 4,5-oxidoreductase (decyclizing) | H(+) + 4-Carboxy-2-hydroxymuconate semialdehyde <-> 3,4-dihydroxybenzoate + dioxygen | intracellular | 1.13.11.8 | S58_RS25595 [S58_52220] or S58_RS25600 [S58_52230] or S58_RS25765 [S58_52570] or ligA [S58_52580] | -
vanillate:oxygen oxidoreductase (demethylating) | H2O + 3,4-dihydroxybenzoate + formaldehyde + NAD(+) <-> H(+) + NADH(2-) + dioxygen + vanillate | intracellular | 1.14.13.82 | S58_RS27860 [S58_56880] or S58_RS27870 [S58_56900] or S58_RS27930 [S58_57020] | -
anthranilyl-CoA,NADH:oxygen oxidoreductase (de-aromatizing) | H2O + 2 NAD(+) + 2-Amino-5-oxo-cyclohex-1-enecarboxy-CoA <-> H(+) + 2 NADH(2-) + anthraniloyl-CoA(4-) + dioxygen | intracellular | 1.14.13.40 | S58_RS25855 [S58_52750] | -
anthranilyl-CoA,NADH:oxygen oxidoreductase (de-aromatizing) | H2O + 2 NADP(+) + 2-Amino-5-oxo-cyclohex-1-enecarboxy-CoA <-> H(+) + anthraniloyl-CoA(4-) + dioxygen + 2 NADPH | intracellular | 1.14.13.40 | S58_RS25855 [S58_52750] | -
Anthranilate:CoA ligase (AMP-forming) | diphosphate(3-) + anthraniloyl-CoA(4-) + AMP <-> CoA + anthranilate + ATP | intracellular | 6.2.1.32 | S58_RS25830 [S58_52700] | -
3-O-Methylgallate:oxygen 4,5-oxidoreductase (decyclizing) | H(+) + 2-oxo-2H-pyran-4,6-dicarboxylate + methanol <-> 3-O-methylgallate + dioxygen | intracellular | 1.13.11.-, 1.13.11.8 | S58_RS25595 [S58_52220] or S58_RS25600 [S58_52230] or S58_RS25765 [S58_52570] or ligA [S58_52580] | -
3-O-methylgallate:oxygen 3,4-oxidoreductase (decyclizing) | H(+) + 4-carboxy-2-hydroxy-6-methoxy-6-oxohexa-2,4-dienoate <-> 3-O-methylgallate + dioxygen | intracellular | 1.13.11.-, 1.13.11.8 | S58_RS25595 [S58_52220] or S58_RS25600 [S58_52230] or S58_RS25765 [S58_52570] or ligA [S58_52580] | -
Gallate:oxygen 4,5-oxidoreductase (decyclizing) | 2 H(+) + (1E)-4-oxobut-1-ene-1,2,4-tricarboxylate <-> dioxygen + gallate | intracellular | 1.13.11.57, 1.13.11.8 | S58_RS25595 [S58_52220] or S58_RS25600 [S58_52230] or S58_RS25765 [S58_52570] or ligA [S58_52580] | -
R07668 | H(+) + cob(I)alamin + vanillate <-> 3,4-dihydroxybenzoate + Methylcobalamin | intracellular | 2.1.1.- | S58_RS27860 [S58_56880] or S58_RS27870 [S58_56900] or S58_RS27930 [S58_57020] | -
RXN-2.c | 3,4-dihydroxybenzoate + 5-methyltetrahydrofolate(2-) <-> (6S)-5,6,7,8-tetrahydrofolate + vanillate | intracellular | 2.1.1.- | S58_RS27860 [S58_56880] or S58_RS27870 [S58_56900] or S58_RS27930 [S58_57020] | -
2-pyrone-4,6-dicarboxylate lactonohydrolase | H(+) + (1E)-4-oxobut-1-ene-1,2,4-tricarboxylate <-> 2-oxo-2H-pyran-4,6-dicarboxylate + H2O | intracellular | 3.1.1.57 | S58_RS25775 [S58_52590] | -
4-Nitrophenyl phosphate phosphohydrolase | H2O + 4-nitrophenyl phosphate <-> H(+) + 4-nitrophenolate + phosphate | intracellular | 3.1.3.1, 3.1.3.2, 3.1.3.41 | S58_RS01330 [S58_02650] | -
Benzoyl phosphate phosphohydrolase | H2O + Benzoyl phosphate <-> 2 H(+) + benzoate + phosphate | intracellular | 3.6.1.7 | S58_RS15320 [S58_31250] | -
Acylamide aminohydrolase | H2O + benzamide <-> NH4(+) + benzoate | intracellular | 3.5.1.13, 3.5.1.4, 3.5.5.1 | S58_RS08955 [S58_18290] or S58_RS17455 [S58_35670] or S58_RS24895 [S58_50800] or S58_RS28300 [S58_57790] or S58_RS32840 [S58_67020] | -
benzamide hydro-lyase | H2O + benzonitrile <-> benzamide | intracellular | 4.2.1.84 | nthA [S58_38940] or nthB [S58_38950] | -
benzoylformate carboxy-lyase (benzaldehyde-forming) | H(+) + phenylglyoxylate <-> CO(2) + benzaldehyde | intracellular | 4.1.1.7 | mdlC [S58_15650] or S58_RS31055 [S58_63420] | -
4-Hydroxybenzoylformate carboxy-lyase | H(+) + 4-hydroxyphenylglyoxylate <-> CO(2) + 4-hydroxybenzaldehyde | intracellular | 4.1.1.7 | mdlC [S58_15650] or S58_RS31055 [S58_63420] | -
4-Hydroxybenzoate:CoA ligase (AMP-forming) | diphosphate(3-) + AMP + 4-hydroxybenzoyl-CoA(4-) <-> CoA + 4-hydroxybenzoate + ATP | intracellular | 6.2.1.27 | S58_RS32640 [S58_66640] | -

Genes: S58_RS03610, S58_RS10435, S58_RS21920, S58_RS24265, S58_RS25595, S58_RS25600, S58_RS25765, ligA, S58_RS25775, S58_RS01330, S58_RS27860, S58_RS27870, S58_RS27930, S58_RS25855, S58_RS25830, S58_RS15320, nthA, nthB, S58_RS08955, S58_RS17455, S58_RS24895, S58_RS28300, S58_RS32840, mdlC, S58_RS31055, S58_RS32640